Transport, periplasmatic in Enterobacter aerogenes KCTC 2190 (part 2 of 2)
Subsystem of AGORA2 Enterobacter aerogenes KCTC 2190, a genome-scale metabolic model of Enterobacter aerogenes KCTC 2190, version 2.01. It holds 466 reactions.

231. Glycyl-L-methionine diffusion extracellular to periplasm (GLYMETtex)
   Glycyl-L-methionine [extracellular space] ⇌ Glycyl-L-methionine [periplasm]

232. Glycyl-L-methionine transport via ABC system, periplasmatic (GLYMETabcpp)
   ATP [cytosol] + Glycyl-L-methionine [periplasm] + H2O [cytosol] → ADP [cytosol] + Glycyl-L-methionine [cytosol] + H+ [cytosol] + phosphate [cytosol]

233. Glycylphenylalanine diffusion extracellular to periplasm (GLYPHEtex)
   Glycylphenylalanine [extracellular space] ⇌ Glycylphenylalanine [periplasm]

234. Glycyl-L-phenylalanine transport via ABC system, periplasmatic (GLYPHEabcpp)
   ATP [cytosol] + Glycylphenylalanine [periplasm] + H2O [cytosol] → ADP [cytosol] + Glycylphenylalanine [cytosol] + H+ [cytosol] + phosphate [cytosol]

235. Glycylproline diffusion extracellular to periplasm (GLYPROtex)
   Glycylproline [extracellular space] ⇌ Glycylproline [periplasm]

236. Glycyl-L-proline transport via ABC system, periplasmatic (GLYPROabcpp)
   ATP [cytosol] + Glycylproline [periplasm] + H2O [cytosol] → ADP [cytosol] + Glycylproline [cytosol] + H+ [cytosol] + phosphate [cytosol]

237. Glycyl-L-tyrosine diffusion extracellular to periplasm (GLYTYRtex)
   Glycyl-L-tyrosine [extracellular space] ⇌ Glycyl-L-tyrosine [periplasm]

238. Glycyl-L-tyrosine transport via ABC system, periplasmatic (GLYTYRabcpp)
   ATP [cytosol] + Glycyl-L-tyrosine [periplasm] + H2O [cytosol] → ADP [cytosol] + Glycyl-L-tyrosine [cytosol] + H+ [cytosol] + phosphate [cytosol]

239. Glycine diffusion extracellular to periplasm (GLYtex)
   Glycine [extracellular space] ⇌ Glycine [periplasm]

240. Glycine Reversible Transport via Proton Symport, periplasmatic (GLYt2rpp)
   Glycine [periplasm] + H+ [periplasm] ⇌ Glycine [cytosol] + H+ [cytosol]

241. Guanine diffusion extracellular to periplasm (GUAtex)
   Guanine [extracellular space] ⇌ Guanine [periplasm]

242. guanine transport in via proton symport, periplasmatic (GUAt2pp)
   Guanine [periplasm] + H+ [periplasm] → Guanine [cytosol] + H+ [cytosol]

243. Water diffusion extracellular to periplasm (H2Otex)
   H2O [extracellular space] ⇌ H2O [periplasm]

244. H2O Transport via Diffusion, periplasmatic (H2Otpp)
   H2O [periplasm] ⇌ H2O [cytosol]

245. Hydrogen sulfide diffusion extracellular to periplasm (H2Stex)
   Hydrogen sulfide [extracellular space] ⇌ Hydrogen sulfide [periplasm]

246. h2s transport (diffusion), periplasmatic (H2Stpp)
   Hydrogen sulfide [periplasm] ⇌ Hydrogen sulfide [cytosol]

247. hydrogen transport, periplasmatic (H2tdpp)
   Hydrogen [cytosol] ⇌ Hydrogen [periplasm]

248. Hydrogen diffusion extracellular to periplasm (H2tex)
   Hydrogen [extracellular space] ⇌ Hydrogen [periplasm]

249. Hexadecanoate (n-C16:0) diffusion extracellular to periplasm (HDCAtex)
   Hexadecanoate (n-C16:0) [extracellular space] ⇌ Hexadecanoate (n-C16:0) [periplasm]

250. Hexadecanoate transport via proton symport, periplasmatic (HDCAt2pp)
   H+ [periplasm] + Hexadecanoate (n-C16:0) [periplasm] → H+ [cytosol] + Hexadecanoate (n-C16:0) [cytosol]

251. hexanesulfonate diffusion extracellular to periplasm (HEXStex)
   hexanesulfonate [extracellular space] ⇌ hexanesulfonate [periplasm]

252. hexanesulfonate transport via ABC system, periplasmatic (HEXSabcpp)
   ATP [cytosol] + H2O [cytosol] + hexanesulfonate [periplasm] → ADP [cytosol] + H+ [cytosol] + hexanesulfonate [cytosol] + phosphate [cytosol]

253. Mercury (Hg+2) ABC transporter, periplasmatic (HG2abcpp)
   ATP [cytosol] + H2O [cytosol] + Hg2+ [cytosol] → ADP [cytosol] + H+ [cytosol] + Hg2+ [periplasm] + phosphate [cytosol]

254. Hg2+ diffusion extracellular to periplasm (HG2tex)
   Hg2+ [extracellular space] ⇌ Hg2+ [periplasm]

255. L-histidine diffusion extracellular to periplasm (HIS_Ltex)
   L-histidine [extracellular space] ⇌ L-histidine [periplasm]

256. Transport of L-Histidine by Y+ Transporter, periplasmatic (HISCAT1pp)
   L-histidine [cytosol] ⇌ L-histidine [periplasm]

257. L-histidine transport via ABC system, periplasmatic (HISabcpp), EC 3.6.3.21
   ATP [cytosol] + H2O [cytosol] + L-histidine [periplasm] → ADP [cytosol] + H+ [cytosol] + L-histidine [cytosol] + phosphate [cytosol]

258. Hypoxanthine diffusion extracellular to periplasm (HXANtex)
   Hypoxanthine [extracellular space] ⇌ Hypoxanthine [periplasm]

259. Hypoxanthine transport irreversible, periplasmatic (HYXNtipp)
   Hypoxanthine [periplasm] → Hypoxanthine [cytosol]

260. proton diffusion extracellular to periplasm (Htex)
   H+ [extracellular space] ⇌ H+ [periplasm]

261. L-isoleucine diffusion extracellular to periplasm (ILE_Ltex)
   L-isoleucine [extracellular space] ⇌ L-isoleucine [periplasm]

262. L-isoleucine transport via ABC system, periplasmatic (ILEabcpp)
   ATP [cytosol] + H2O [cytosol] + L-isoleucine [periplasm] → ADP [cytosol] + H+ [cytosol] + L-isoleucine [cytosol] + phosphate [cytosol]

263. L-isoleucine reversible transport via proton symport, periplasmatic (ILEt2rpp)
   H+ [periplasm] + L-isoleucine [periplasm] ⇌ H+ [cytosol] + L-isoleucine [cytosol]

264. myo-inositol diffusion extracellular to periplasm (INOSTtex)
   myo-inositol [extracellular space] ⇌ myo-inositol [periplasm]

265. Transport of Inositol via Proton Symport, periplasmatic (INSTt2rpp)
   H+ [periplasm] + myo-inositol [periplasm] ⇌ H+ [cytosol] + myo-inositol [cytosol]

266. Inosine diffusion extracellular to periplasm (INStex)
   Inosine [extracellular space] ⇌ Inosine [periplasm]

267. Inosine Transport in via Proton Symport, Reversible, periplasmatic (INSt2pp)
   H+ [periplasm] + Inosine [periplasm] ⇌ H+ [cytosol] + Inosine [cytosol]

268. Isethionic acid diffusion extracellular to periplasm (ISETACtex)
   Isethionic acid [extracellular space] ⇌ Isethionic acid [periplasm]

269. isethionate transport via ABC system, periplasmatic (ISETACabcpp)
   ATP [cytosol] + H2O [cytosol] + Isethionic acid [periplasm] → ADP [cytosol] + H+ [cytosol] + Isethionic acid [cytosol] + phosphate [cytosol]

270. Isoniazid diffusion extracellular to periplasm (ISNZDtex)
   Isoniazid [extracellular space] ⇌ Isoniazid [periplasm]

271. Isoniazid permease, periplasmatic (ISNZDppp)
   Isoniazid [periplasm] ⇌ Isoniazid [cytosol]

272. Kestopentaose (4 fru, 1 glc inulin-type fructo-oligosaccharide) diffusion extracellular to periplasm (KESTOPTtex)
   Kestopentaose (4 fru, 1 glc inulin-type fructo-oligosaccharide) [extracellular space] ⇌ Kestopentaose (4 fru, 1 glc inulin-type fructo-oligosaccharide) [periplasm]

273. Kestotetraose (3 fru, 1 glc inulin-type fructo-oligosaccharide) diffusion extracellular to periplasm (KESTOTTRtex)
   Kestotetraose (3 fru, 1 glc inulin-type fructo-oligosaccharide) [extracellular space] ⇌ Kestotetraose (3 fru, 1 glc inulin-type fructo-oligosaccharide) [periplasm]

274. Kestose (2 fru, 1 glc inulin-type fructo-oligosaccharide) diffusion extracellular to periplasm (KESTOtex)
   Kestose (2 fru, 1 glc inulin-type fructo-oligosaccharide) [extracellular space] ⇌ Kestose (2 fru, 1 glc inulin-type fructo-oligosaccharide) [periplasm]

275. potassium diffusion extracellular to periplasm (Ktex)
   potassium [extracellular space] ⇌ potassium [periplasm]

276. potassium transport via uniport reversible (facilitated diffusion), periplasmatic (Kt1rpp)
   potassium [periplasm] ⇌ potassium [cytosol]

277. potassium proton antiporter irreversible, periplasmatic (Kt3pp)
   H+ [periplasm] + potassium [cytosol] → H+ [cytosol] + potassium [periplasm]

278. Lactulose diffusion extracellular to periplasm (LACTLtex)
   Lactulose [extracellular space] ⇌ Lactulose [periplasm]

279. Lactulose transport via proton symport, periplasmatic (LACTLtpp)
   H+ [periplasm] + Lactulose [periplasm] ⇌ H+ [cytosol] + Lactulose [cytosol]

280. D-lactate diffusion extracellular to periplasm (LAC_Dtex)
   D-lactate [extracellular space] ⇌ D-lactate [periplasm]

281. D-Lactate Transport via Proton Symport, periplasmatic (D_LACt2pp)
   H+ [periplasm] + D-lactate [periplasm] ⇌ H+ [cytosol] + D-lactate [cytosol]

282. L-lactate diffusion extracellular to periplasm (LAC_Ltex)
   L-lactate [extracellular space] ⇌ L-lactate [periplasm]

283. L-Lactate Reversible Transport via Proton Symport, periplasmatic (L_LACt2rpp)
   H+ [periplasm] + L-lactate [periplasm] ⇌ H+ [cytosol] + L-lactate [cytosol]

284. Lactose diffusion extracellular to periplasm (LCTStex)
   Lactose [extracellular space] ⇌ Lactose [periplasm]

285. lactose transport via ABC system (import), periplasmatic (LCTSabcpp)
   ATP [cytosol] + H2O [cytosol] + Lactose [periplasm] → ADP [cytosol] + H+ [cytosol] + Lactose [cytosol] + phosphate [cytosol]

286. Lactose transport via proton symport, periplasmatic (LCTStpp)
   H+ [periplasm] + Lactose [periplasm] ⇌ H+ [cytosol] + Lactose [cytosol]

287. L-cysteate(1-) diffusion extracellular to periplasm (LCYSTtex)
   L-cysteate(1-) [extracellular space] ⇌ L-cysteate(1-) [periplasm]

288. L-cysteate transport via ABC system, periplasmatic (LCYSTabcpp)
   L-cysteate(1-) [periplasm] + ATP [cytosol] + H2O [cytosol] → L-cysteate(1-) [cytosol] + ADP [cytosol] + H+ [cytosol] + phosphate [cytosol]

289. L-leucine diffusion extracellular to periplasm (LEU_Ltex)
   L-leucine [extracellular space] ⇌ L-leucine [periplasm]

290. L-leucine transport via ABC system, periplasmatic (LEUabcpp)
   ATP [cytosol] + H2O [cytosol] + L-leucine [periplasm] → ADP [cytosol] + H+ [cytosol] + L-leucine [cytosol] + phosphate [cytosol]

291. L-leucine reversible transport via proton symport, periplasmatic (LEUt2rpp)
   H+ [periplasm] + L-leucine [periplasm] ⇌ H+ [cytosol] + L-leucine [cytosol]

292. Maltohexaose diffusion extracellular to periplasm (MALTHXtex)
   Maltohexaose [extracellular space] ⇌ Maltohexaose [periplasm]

293. maltohexaose transport via ABC system, periplasmatic (MALTHXabcpp)
   ATP [cytosol] + H2O [cytosol] + Maltohexaose [periplasm] → ADP [cytosol] + H+ [cytosol] + Maltohexaose [cytosol] + phosphate [cytosol]

294. maltotriose diffusion extracellular to periplasm (MALTTRtex)
   maltotriose [extracellular space] ⇌ maltotriose [periplasm]

295. Maltotriose transport via ABC system, periplasmatic (MALTTRabcpp), EC 3.6.3
   ATP [cytosol] + H2O [cytosol] + maltotriose [periplasm] → ADP [cytosol] + H+ [cytosol] + maltotriose [cytosol] + phosphate [cytosol]

296. Maltose diffusion extracellular to periplasm (MALTtex)
   Maltose [extracellular space] ⇌ Maltose [periplasm]

297. maltose transport via ABC system, periplasmatic (MALTabcpp), EC 3.6.3.19
   ATP [cytosol] + H2O [cytosol] + Maltose [periplasm] → ADP [cytosol] + H+ [cytosol] + Maltose [cytosol] + phosphate [cytosol]

298. maltose transport via PEP:Pyr PTS, periplasmatic (MALTptspp)
   Maltose [periplasm] + Phosphoenolpyruvate [cytosol] → Maltose 6-phosphate [cytosol] + Pyruvate [cytosol]

299. (S)-malate(2-) diffusion extracellular to periplasm (MAL_Ltex)
   L-malate [extracellular space] ⇌ L-malate [periplasm]

300. na1[c]/malate symporter, periplasmatic (MALNAtpp)
   L-malate [periplasm] + Sodium [periplasm] ⇌ L-malate [cytosol] + Sodium [cytosol]

301. L malate transport in via proton symport, periplasmatic (MALt2pp)
   H+ [periplasm] + L-malate [periplasm] → H+ [cytosol] + L-malate [cytosol]

302. D-Mannose 6-phosphate diffusion extracellular to periplasm (MAN6Ptex)
   D-Mannose 6-phosphate [extracellular space] ⇌ D-Mannose 6-phosphate [periplasm]

303. Mannose-6-phosphate transport via phosphate antiport, periplasmatic (MAN6Pt6_2pp)
   D-Mannose 6-phosphate [periplasm] + 2 phosphate [cytosol] → D-Mannose 6-phosphate [cytosol] + 2 phosphate [periplasm]

304. mannotriose (beta-1,4) diffusion extracellular to periplasm (MANTRtex)
   mannotriose (beta-1,4) [extracellular space] ⇌ mannotriose (beta-1,4) [periplasm]

305. mannotriose transport via ABC transporter, periplasmatic (MANTRabcpp)
   ATP [cytosol] + H2O [cytosol] + mannotriose (beta-1,4) [periplasm] → ADP [cytosol] + H+ [cytosol] + mannotriose (beta-1,4) [cytosol] + phosphate [cytosol]

306. D-Mannose diffusion extracellular to periplasm (MANtex)
   D-Mannose [extracellular space] ⇌ D-Mannose [periplasm]

307. mannose transport via ABC transporter, periplasmatic (MANabcpp)
   ATP [cytosol] + H2O [cytosol] + D-Mannose [periplasm] → ADP [cytosol] + H+ [cytosol] + D-Mannose [cytosol] + phosphate [cytosol]

308. D-mannose transport via PEP:Pyr PTS, periplasmatic (MANptspp)
   D-Mannose [periplasm] + Phosphoenolpyruvate [cytosol] → D-Mannose 6-phosphate [cytosol] + Pyruvate [cytosol]

309. Melibiose diffusion extracellular to periplasm (MELIBtex)
   Melibiose [extracellular space] ⇌ Melibiose [periplasm]

310. melibiose transport via ABC system (import), periplasmatic (MELIBabcpp)
   ATP [cytosol] + H2O [cytosol] + Melibiose [periplasm] → ADP [cytosol] + H+ [cytosol] + Melibiose [cytosol] + phosphate [cytosol]

311. Melibiose transport in via symport, reversible, periplasmatic (MELIBt2rpp)
   H+ [periplasm] + Melibiose [periplasm] ⇌ H+ [cytosol] + Melibiose [cytosol]

312. methanol diffusion extracellular to periplasm (MEOHtex)
   methanol [extracellular space] ⇌ methanol [periplasm]

313. Methanol Diffusion, periplasmatic (MEOHt2pp)
   methanol [periplasm] ⇌ methanol [cytosol]

314. L-methionyl-L-alanine diffusion extracellular to periplasm (METALAtex)
   L-methionyl-L-alanine [extracellular space] ⇌ L-methionyl-L-alanine [periplasm]

315. L-methionyl-L-alanine transport via ABC system, periplasmatic (METALAabcpp)
   ATP [cytosol] + H2O [cytosol] + L-methionyl-L-alanine [periplasm] → ADP [cytosol] + H+ [cytosol] + L-methionyl-L-alanine [cytosol] + phosphate [cytosol]

316. L-methionine-R-sulfoxide diffusion extracellular to periplasm (METSOX_R_Ltex)
   L-methionine-R-sulfoxide [extracellular space] ⇌ L-methionine-R-sulfoxide [periplasm]

317. L-methionine R-oxide transport via ABC system, periplasmatic (METSOX2abcpp)
   ATP [cytosol] + H2O [cytosol] + L-methionine-R-sulfoxide [periplasm] → ADP [cytosol] + H+ [cytosol] + L-methionine-R-sulfoxide [cytosol] + phosphate [cytosol]

318. L-Methionine Sulfoxide diffusion extracellular to periplasm (METSOX_S_Ltex)
   L-Methionine Sulfoxide [extracellular space] ⇌ L-Methionine Sulfoxide [periplasm]

319. L-methionine S-oxide transport via ABC system, periplasmatic (METSOX1abcpp)
   ATP [cytosol] + H2O [cytosol] + L-Methionine Sulfoxide [periplasm] → ADP [cytosol] + H+ [cytosol] + L-Methionine Sulfoxide [cytosol] + phosphate [cytosol]

320. D-Methionine diffusion extracellular to periplasm (MET_Dtex)
   D-Methionine [extracellular space] ⇌ D-Methionine [periplasm]

321. D-methionine transport via ABC system, periplasmatic (METDabcpp)
   ATP [cytosol] + H2O [cytosol] + D-Methionine [periplasm] → ADP [cytosol] + H+ [cytosol] + D-Methionine [cytosol] + phosphate [cytosol]

322. L-methionine diffusion extracellular to periplasm (MET_Ltex)
   L-methionine [extracellular space] ⇌ L-methionine [periplasm]

323. magnesium diffusion extracellular to periplasm (MG2tex)
   magnesium [extracellular space] ⇌ magnesium [periplasm]

324. magnesium transport via ABC system, periplasmatic (MG2abcpp)
   ATP [cytosol] + H2O [cytosol] + magnesium [periplasm] → ADP [cytosol] + H+ [cytosol] + magnesium [cytosol] + phosphate [cytosol]

325. magnesium transport in/out via permease (no H+), periplasmatic (MGt5pp)
   magnesium [cytosol] ⇌ magnesium [periplasm]

326. Menaquinone Secretion/ Uptake (Menaquinone 8), periplasmatic (MK8tpp)
   Menaquinone 8 [cytosol] ⇌ Menaquinone 8 [periplasm]

327. Menaquinone 8 diffusion extracellular to periplasm (MQN8tex)
   Menaquinone 8 [extracellular space] ⇌ Menaquinone 8 [periplasm]

328. Mn2+ diffusion extracellular to periplasm (MN2tex)
   Mn2+ [extracellular space] ⇌ Mn2+ [periplasm]

329. manganese transport via ABC system, periplasmatic (MNabcpp)
   ATP [cytosol] + H2O [cytosol] + Mn2+ [periplasm] → ADP [cytosol] + H+ [cytosol] + Mn2+ [cytosol] + phosphate [cytosol]

330. manganese transport in via proton symport, periplasmatic (MNt2pp)
   H+ [periplasm] + Mn2+ [periplasm] → H+ [cytosol] + Mn2+ [cytosol]

331. D-Mannitol diffusion extracellular to periplasm (MNLtex)
   D-Mannitol [extracellular space] ⇌ D-Mannitol [periplasm]

332. mannitol transport via PEP:Pyr PTS, periplasmatic (MNLptspp)
   D-Mannitol [periplasm] + Phosphoenolpyruvate [cytosol] → D-Mannitol 1-phosphate [cytosol] + Pyruvate [cytosol]

333. 3-(n-Morpholino)Propanesulfonic Acid diffusion extracellular to periplasm (MOPStex)
   3-(n-Morpholino)Propanesulfonic Acid [extracellular space] ⇌ 3-(n-Morpholino)Propanesulfonic Acid [periplasm]

334. MOPS transport via ABC system, periplasmatic (MOPSabcpp)
   ATP [cytosol] + H2O [cytosol] + 3-(n-Morpholino)Propanesulfonic Acid [periplasm] → ADP [cytosol] + H+ [cytosol] + 3-(n-Morpholino)Propanesulfonic Acid [cytosol] + phosphate [cytosol]

335. methanesulfonate diffusion extracellular to periplasm (MSO3tex)
   methanesulfonate [extracellular space] ⇌ methanesulfonate [periplasm]

336. methanesulfonate transport via ABC system (periplasm), periplasmatic (MSO3abcpp)
   ATP [cytosol] + H2O [cytosol] + methanesulfonate [periplasm] → ADP [cytosol] + H+ [cytosol] + methanesulfonate [cytosol] + phosphate [cytosol]

337. Sodium diffusion extracellular to periplasm (NA1tex)
   Sodium [extracellular space] ⇌ Sodium [periplasm]

338. Nicotinate diffusion extracellular to periplasm (NACtex)
   Nicotinate [extracellular space] ⇌ Nicotinate [periplasm]

339. sodium transport out via proton antiport, periplasmatic (NAt3pp)
   H+ [periplasm] + Sodium [cytosol] → H+ [cytosol] + Sodium [periplasm]

340. Nicotinamide diffusion extracellular to periplasm (NCAMtex)
   Nicotinamide [extracellular space] ⇌ Nicotinamide [periplasm]

341. Transport of Ammonium ion, periplasmatic (NH4tbpp)
   Ammonium [periplasm] ⇌ Ammonium [cytosol]

342. Ammonium diffusion extracellular to periplasm (NH4tex)
   Ammonium [extracellular space] ⇌ Ammonium [periplasm]

343. nickel diffusion extracellular to periplasm (NI2tex)
   nickel [extracellular space] ⇌ nickel [periplasm]

344. nickel transport via ABC system, periplasmatic (NIabcpp)
   ATP [cytosol] + H2O [cytosol] + nickel [periplasm] → ADP [cytosol] + H+ [cytosol] + nickel [cytosol] + phosphate [cytosol]

345. NMN diffusion extracellular to periplasm (NMNtex)
   NMN [extracellular space] ⇌ NMN [periplasm]

346. NMN permease, periplasmatic (NMNPpp)
   NMN [periplasm] → NMN [cytosol]

347. Nitrite diffusion extracellular to periplasm (NO2tex)
   Nitrite [extracellular space] ⇌ Nitrite [periplasm]

348. Nitrate diffusion extracellular to periplasm (NO3tex)
   Nitrate [extracellular space] ⇌ Nitrate [periplasm]

349. nitrate transport in via proton symport, periplasmatic (NO3t2pp)
   H+ [periplasm] + Nitrate [periplasm] → H+ [cytosol] + Nitrate [cytosol]

350. nitrate transport in via nitrite antiport, periplasmatic (NO3t7pp)
   Nitrite [cytosol] + Nitrate [periplasm] → Nitrite [periplasm] + Nitrate [cytosol]

351. O2 diffusion extracellular to periplasm (O2tex)
   O2 [extracellular space] ⇌ O2 [periplasm]

352. O2 Transport (Diffusion), periplasmatic (O2tpp)
   O2 [periplasm] ⇌ O2 [cytosol]

353. octadecanoate (n-C18:0) diffusion extracellular to periplasm (OCDCAtex)
   octadecanoate (n-C18:0) [extracellular space] ⇌ octadecanoate (n-C18:0) [periplasm]

354. Octadecanoate transport via proton symport, periplasmatic (OCDCAt2pp)
   H+ [periplasm] + octadecanoate (n-C18:0) [periplasm] → H+ [cytosol] + octadecanoate (n-C18:0) [cytosol]

355. Oxalate secretion by diffusion, periplasmatic (OXAtepp)
   oxalate(2-) [cytosol] → oxalate(2-) [periplasm]

356. oxalate(2-) diffusion extracellular to periplasm (OXAtex)
   oxalate(2-) [extracellular space] ⇌ oxalate(2-) [periplasm]

357. phenylacetate diffusion extracellular to periplasm (PACtex)
   phenylacetate [extracellular space] ⇌ phenylacetate [periplasm]

358. phenylacetate transport in via proton symporter, periplasmatic (PACt2rpp)
   H+ [periplasm] + phenylacetate [periplasm] ⇌ H+ [cytosol] + phenylacetate [cytosol]

359. Lead diffusion extracellular to periplasm (PBtex)
   Lead [extracellular space] ⇌ Lead [periplasm]

360. Lead (Pb+2) ABC transporter, periplasmatic (PBtpp)
   ATP [cytosol] + H2O [cytosol] + Lead [cytosol] → ADP [cytosol] + H+ [cytosol] + Lead [periplasm] + phosphate [cytosol]

361. p-Cresol diffusion extracellular to periplasm (PCRESOLtex)
   p-Cresol [extracellular space] ⇌ p-Cresol [periplasm]

362. p-cresol transport via proton symport, periplasmatic (PCRESOLt2rpp)
   H+ [periplasm] + p-Cresol [periplasm] ⇌ H+ [cytosol] + p-Cresol [cytosol]

363. L-phenylalanine diffusion extracellular to periplasm (PHE_Ltex)
   L-phenylalanine [extracellular space] ⇌ L-phenylalanine [periplasm]

364. L-phenylalanine transport via proton symport, periplasmatic (PHEt2pp)
   H+ [periplasm] + L-phenylalanine [periplasm] → H+ [cytosol] + L-phenylalanine [cytosol]

365. Transport of L-Phenylalanine  via Diffusion, periplasmatic (PHEtecpp)
   L-phenylalanine [periplasm] ⇌ L-phenylalanine [cytosol]

366. Pimelate diffusion extracellular to periplasm (PIMEtex)
   Pimelate [extracellular space] ⇌ Pimelate [periplasm]

367. pimelate transport via diffusion, reversible, periplasmatic (PIMEtrpp)
   Pimelate [periplasm] ⇌ Pimelate [cytosol]

368. phosphate transport via ABC system, periplasmatic (PIabcpp)
   ATP [cytosol] + H2O [cytosol] + phosphate [periplasm] → ADP [cytosol] + H+ [cytosol] + 2 phosphate [cytosol]

369. PIt6b irreversible, periplasmatic (PIt6bipp)
   H+ [periplasm] + phosphate [periplasm] → H+ [cytosol] + phosphate [cytosol]

370. PIt7ir, periplasmatic (PIt7irpp)
   3 Sodium [periplasm] + phosphate [periplasm] → 3 Sodium [cytosol] + phosphate [cytosol]

371. hydrogenphosphate diffusion extracellular to periplasm (PItex)
   phosphate [extracellular space] ⇌ phosphate [periplasm]

372. (R)-Pantothenate diffusion extracellular to periplasm (PNTO_Rtex)
   (R)-Pantothenate [extracellular space] ⇌ (R)-Pantothenate [periplasm]

373. Pantothenate sodium symporter, periplasmatic (PNTOt4pp)
   Sodium [periplasm] + (R)-Pantothenate [periplasm] → Sodium [cytosol] + (R)-Pantothenate [cytosol]

374. propionate diffusion extracellular to periplasm (PPAtex)
   Propionate [extracellular space] ⇌ Propionate [periplasm]

375. propionate transport in via proton symport irreversible, periplasmatic (PPAt2ipp)
   H+ [periplasm] + Propionate [periplasm] → H+ [cytosol] + Propionate [cytosol]

376. Propionate transport via proton symport reversible, periplasmatic (PPAt2rpp)
   H+ [cytosol] + Propionate [cytosol] ⇌ H+ [periplasm] + Propionate [periplasm]

377. Diphosphate exporter, periplasmatic (PPItepp)
   Diphosphate [cytosol] → Diphosphate [periplasm]

378. Diphosphate diffusion extracellular to periplasm (PPItex)
   Diphosphate [extracellular space] ⇌ Diphosphate [periplasm]

379. Phenylpropanoate diffusion extracellular to periplasm (PPPNtex)
   Phenylpropanoate [extracellular space] ⇌ Phenylpropanoate [periplasm]

380. L-proline diffusion extracellular to periplasm (PRO_Ltex)
   L-proline [extracellular space] ⇌ L-proline [periplasm]

381. Transport of Proline via Pat4, periplasmatic (PROPAT4tepp)
   L-proline [periplasm] ⇌ L-proline [cytosol]

382. L proline transport in via proton symport, periplasmatic (PROt2pp)
   H+ [periplasm] + L-proline [periplasm] → H+ [cytosol] + L-proline [cytosol]

383. Na+/Proline-L Symporter, periplasmatic (PROt4pp)
   Sodium [periplasm] + L-proline [periplasm] → Sodium [cytosol] + L-proline [cytosol]

384. Pyridoxamine diffusion extracellular to periplasm (PYDAMtex)
   Pyridoxamine [extracellular space] ⇌ Pyridoxamine [periplasm]

385. Pyridoxamine transport via ECF transporter, periplasmatic (PYDAMabcpp)
   ATP [cytosol] + H2O [cytosol] + Pyridoxamine [periplasm] → ADP [cytosol] + H+ [cytosol] + phosphate [cytosol] + Pyridoxamine [cytosol]

386. Pyridoxine diffusion extracellular to periplasm (PYDXNtex)
   Pyridoxine [extracellular space] ⇌ Pyridoxine [periplasm]

387. Pyridoxine transport via ECF transporter, periplasmatic (PYDXNabcpp)
   ATP [cytosol] + H2O [cytosol] + Pyridoxine [periplasm] → ADP [cytosol] + H+ [cytosol] + phosphate [cytosol] + Pyridoxine [cytosol]

388. Pyridoxal diffusion extracellular to periplasm (PYDXtex)
   Pyridoxal [extracellular space] ⇌ Pyridoxal [periplasm]

389. Pyridoxal transport via ECF transporter, periplasmatic (PYDXabcpp)
   ATP [cytosol] + H2O [cytosol] + Pyridoxal [periplasm] → ADP [cytosol] + H+ [cytosol] + phosphate [cytosol] + Pyridoxal [cytosol]

390. R406 diffusion extracellular to periplasm (R406tex)
   R406 [extracellular space] ⇌ R406 [periplasm]

391. R788 (Fostamatinib) diffusion extracellular to periplasm (R788tex)
   R788 (Fostamatinib) [extracellular space] ⇌ R788 (Fostamatinib) [periplasm]

392. Raffinose diffusion extracellular to periplasm (RAFFINtex)
   Raffinose [extracellular space] ⇌ Raffinose [periplasm]

393. raffinose transport via ABC system (import), periplasmatic (RAFFabcpp)
   ATP [cytosol] + H2O [cytosol] + Raffinose [periplasm] → ADP [cytosol] + H+ [cytosol] + phosphate [cytosol] + Raffinose [cytosol]

394. D-ribose diffusion extracellular to periplasm (RIB_Dtex)
   D-ribose [extracellular space] ⇌ D-ribose [periplasm]

395. D-ribose transport via ABC system, periplasmatic (RIBabcpp), EC 3.6.3.17
   ATP [cytosol] + H2O [cytosol] + D-ribose [periplasm] → ADP [cytosol] + H+ [cytosol] + phosphate [cytosol] + D-ribose [cytosol]

396. D-ribose transport out via ABC system, periplasmatic (RIBABCtepp)
   ATP [cytosol] + H2O [cytosol] + D-ribose [cytosol] → ADP [cytosol] + H+ [cytosol] + phosphate [cytosol] + D-ribose [periplasm]

397. L-Rhamnose diffusion extracellular to periplasm (RMNtex)
   L-Rhamnose [extracellular space] ⇌ L-Rhamnose [periplasm]

398. L-rhamnose transport via proton symport, periplasmatic (RMNt2pp)
   H+ [periplasm] + L-Rhamnose [periplasm] ⇌ H+ [cytosol] + L-Rhamnose [cytosol]

399. Salicin diffusion extracellular to periplasm (SALCNtex)
   Salicin [extracellular space] ⇌ Salicin [periplasm]

400. salicin transport via PEP:Pyr PTS, periplasmatic (SALCptspp)
   Phosphoenolpyruvate [cytosol] + Salicin [periplasm] → Pyruvate [cytosol] + Salicin 6-phosphate [cytosol]

401. D-glucitol diffusion extracellular to periplasm (SBT_Dtex)
   D-glucitol [extracellular space] ⇌ D-glucitol [periplasm]

402. D sorbitol transport via PEPPyr PTS, periplasmatic (SBTptspp)
   Phosphoenolpyruvate [cytosol] + D-glucitol [periplasm] → Pyruvate [cytosol] + D-Sorbitol 6-phosphate [cytosol]

403. selenite diffusion extracellular to periplasm (SELNItex)
   selenite [extracellular space] ⇌ selenite [periplasm]

404. selenate diffusion extracellular to periplasm (SELtex)
   selenate [extracellular space] ⇌ selenate [periplasm]

405. D-serine diffusion extracellular to periplasm (SER_Dtex)
   D-serine [extracellular space] ⇌ D-serine [periplasm]

406. d_Serine transport via proton symport, periplasmatic (DSERt2rpp)
   H+ [periplasm] + D-serine [periplasm] ⇌ H+ [cytosol] + D-serine [cytosol]

407. L-serine diffusion extracellular to periplasm (SER_Ltex)
   L-serine [extracellular space] ⇌ L-serine [periplasm]

408. Major Facilitator (Mfs) Tcdb:2.A.18.8.1, periplasmatic (r2471pp)
   H+ [periplasm] + L-serine [periplasm] → H+ [cytosol] + L-serine [cytosol]

409. Major Facilitator (Mfs) Tcdb:2.A.1.44.1, periplasmatic (r2526pp)
   L-serine [periplasm] ⇌ L-serine [cytosol]

410. sulfate diffusion extracellular to periplasm (SO4tex)
   sulfate [extracellular space] ⇌ sulfate [periplasm]

411. sulfate transport in via proton symport, periplasmatic (SO4t2pp)
   H+ [periplasm] + sulfate [periplasm] ⇌ H+ [cytosol] + sulfate [cytosol]

412. sulfate transport via ABC system, periplasmatic (SULabcpp), EC 3.6.3.25
   ATP [cytosol] + H2O [cytosol] + sulfate [periplasm] → ADP [cytosol] + H+ [cytosol] + phosphate [cytosol] + sulfate [cytosol]

413. Spermidine diffusion extracellular to periplasm (SPMDtex)
   Spermidine [extracellular space] ⇌ Spermidine [periplasm]

414. spermidine transport via ABC system, periplasmatic (SPMDabcpp), EC 3.6.3.31
   ATP [cytosol] + H2O [cytosol] + Spermidine [periplasm] → ADP [cytosol] + H+ [cytosol] + phosphate [cytosol] + Spermidine [cytosol]

415. spermidine excretion (cytosol to extracellular), periplasmatic (SPMDtex2pp)
   Spermidine [cytosol] → Spermidine [periplasm]

416. Dopamine transport out via proton symport, periplasmatic (SRTNt2pp)
   H+ [cytosol] + Serotonin [cytosol] → H+ [periplasm] + Serotonin [periplasm]

417. serotonin(1+) diffusion extracellular to periplasm (SRTNtex)
   Serotonin [extracellular space] ⇌ Serotonin [periplasm]

418. Stachyose diffusion extracellular to periplasm (STYStex)
   Stachyose [extracellular space] ⇌ Stachyose [periplasm]

419. stachyose transport via ABC system (import), periplasmatic (STYSabcpp)
   ATP [cytosol] + H2O [cytosol] + Stachyose [periplasm] → ADP [cytosol] + H+ [cytosol] + phosphate [cytosol] + Stachyose [cytosol]

420. Succinate diffusion extracellular to periplasm (SUCCtex)
   Succinate [extracellular space] ⇌ Succinate [periplasm]

421. Succintate transport via proton symport (3 H), periplasmatic (SUCCt2_3pp)
   3 H+ [periplasm] + Succinate [periplasm] → 3 H+ [cytosol] + Succinate [cytosol]

422. succinate transport via proton symport, periplasmatic (SUCCt2rpp)
   H+ [periplasm] + Succinate [periplasm] ⇌ H+ [cytosol] + Succinate [cytosol]

423. Sucrose diffusion extracellular to periplasm (SUCRtex)
   Sucrose [extracellular space] ⇌ Sucrose [periplasm]

424. sucrose transport via PEP:Pyr PTS, periplasmatic (SUCptspp)
   Phosphoenolpyruvate [cytosol] + Sucrose [periplasm] → Pyruvate [cytosol] + Sucrose 6-phosphate [cytosol]

425. sulfoacetate diffusion extracellular to periplasm (SULFACtex)
   sulfoacetate [extracellular space] ⇌ sulfoacetate [periplasm]

426. sulfoacetate transport via ABC system, periplasmatic (SULFACabcpp)
   ATP [cytosol] + H2O [cytosol] + sulfoacetate [periplasm] → ADP [cytosol] + H+ [cytosol] + phosphate [cytosol] + sulfoacetate [cytosol]

427. Taurine diffusion extracellular to periplasm (TAURtex)
   Taurine [extracellular space] ⇌ Taurine [periplasm]

428. taurine transport via ABC system, periplasmatic (TAURabcpp), EC 3.6.3.36
   ATP [cytosol] + H2O [cytosol] + Taurine [periplasm] → ADP [cytosol] + H+ [cytosol] + phosphate [cytosol] + Taurine [cytosol]

429. Thiamin diffusion extracellular to periplasm (THMtex)
   Thiamin [extracellular space] ⇌ Thiamin [periplasm]

430. thiamine transport via ABC system, periplasmatic (THMabcpp)
   ATP [cytosol] + H2O [cytosol] + Thiamin [periplasm] → ADP [cytosol] + H+ [cytosol] + phosphate [cytosol] + Thiamin [cytosol]

431. Thiamine Transport in via Proton Antiport, periplasmatic (THMt3pp)
   H+ [cytosol] + Thiamin [periplasm] ⇌ H+ [periplasm] + Thiamin [cytosol]

432. L-threonine diffusion extracellular to periplasm (THR_Ltex)
   L-threonine [extracellular space] ⇌ L-threonine [periplasm]

433. L-threonine reversible transport via proton symport, periplasmatic (THRt2rpp)
   H+ [periplasm] + L-threonine [periplasm] ⇌ H+ [cytosol] + L-threonine [cytosol]

434. Thymidine diffusion extracellular to periplasm (THYMDtex)
   Thymidine [extracellular space] ⇌ Thymidine [periplasm]

435. Thymidine Transport in via Proton Symport Reversible, periplasmatic (THMDt2rpp)
   H+ [periplasm] + Thymidine [periplasm] ⇌ H+ [cytosol] + Thymidine [cytosol]

436. Trimethylamine N-oxide diffusion extracellular to periplasm (TMAOtex)
   Trimethylamine N-oxide [extracellular space] ⇌ Trimethylamine N-oxide [periplasm]

437. trimethylamine diffusion extracellular to periplasm (TMAtex)
   trimethylamine [extracellular space] ⇌ trimethylamine [periplasm]

438. Trimethylamine transport via proton symport, reversible, periplasmatic (TMAt2rpp)
   H+ [periplasm] + trimethylamine [periplasm] ⇌ H+ [cytosol] + trimethylamine [cytosol]

439. Trehalose diffusion extracellular to periplasm (TREtex)
   Trehalose [extracellular space] ⇌ Trehalose [periplasm]

440. trehalose transport via PEP:Pyr PTS, periplasmatic (TREptspp), EC 2.7.1.69
   Phosphoenolpyruvate [cytosol] + Trehalose [periplasm] → Pyruvate [cytosol] + alpha,alpha-Trehalose 6-phosphate [cytosol]

441. L-tryptophan diffusion extracellular to periplasm (TRP_Ltex)
   L-tryptophan [extracellular space] ⇌ L-tryptophan [periplasm]

442. L-tryptophan reversible transport via proton symport, periplasmatic (TRPt2rpp)
   H+ [periplasm] + L-tryptophan [periplasm] ⇌ H+ [cytosol] + L-tryptophan [cytosol]

443. Tryptamine transport out via proton symport, periplasmatic (TRYPTAt2pp)
   H+ [cytosol] + Tryptamine [cytosol] → H+ [periplasm] + Tryptamine [periplasm]

444. Tryptamine diffusion extracellular to periplasm (TRYPTAtex)
   Tryptamine [extracellular space] ⇌ Tryptamine [periplasm]

445. thiosulfate(2-) diffusion extracellular to periplasm (TSULtex)
   thiosulfate(2-) [extracellular space] ⇌ thiosulfate(2-) [periplasm]

446. thiosulfate transport via ABC system, periplasmatic (TSULabcpp), EC 3.6.3.25
   ATP [cytosol] + H2O [cytosol] + thiosulfate(2-) [periplasm] → ADP [cytosol] + H+ [cytosol] + phosphate [cytosol] + thiosulfate(2-) [cytosol]

447. tetradecanoate (n-C14:0) diffusion extracellular to periplasm (TTDCAtex)
   tetradecanoate (n-C14:0) [extracellular space] ⇌ tetradecanoate (n-C14:0) [periplasm]

448. Tetradecanoate transport via proton symport, periplasmatic (TTDCAt2pp)
   H+ [periplasm] + tetradecanoate (n-C14:0) [periplasm] → H+ [cytosol] + tetradecanoate (n-C14:0) [cytosol]

449. L-tyrosine diffusion extracellular to periplasm (TYR_Ltex)
   L-tyrosine [extracellular space] ⇌ L-tyrosine [periplasm]

450. L-tyrosine reversible transport via proton symport, periplasmatic (TYRt2rpp)
   H+ [periplasm] + L-tyrosine [periplasm] ⇌ H+ [cytosol] + L-tyrosine [cytosol]

451. uracil diffusion extracellular to periplasm (URAtex)
   uracil [extracellular space] ⇌ uracil [periplasm]

452. uracil transport in via proton symport, periplasmatic (URAt2pp)
   H+ [periplasm] + uracil [periplasm] → H+ [cytosol] + uracil [cytosol]

453. Urea diffusion extracellular to periplasm (UREAtex)
   Urea [extracellular space] ⇌ Urea [periplasm]

454. Urea Transport via Facilitate Diffusion, periplasmatic (UREAtpp)
   Urea [periplasm] ⇌ Urea [cytosol]

455. Uridine diffusion extracellular to periplasm (URItex)
   Uridine [extracellular space] ⇌ Uridine [periplasm]

456. Uridine Transport in via Proton Symport Reversible, periplasmatic (URIt2rpp)
   H+ [periplasm] + Uridine [periplasm] ⇌ H+ [cytosol] + Uridine [cytosol]

457. L-valine diffusion extracellular to periplasm (VAL_Ltex)
   L-valine [extracellular space] ⇌ L-valine [periplasm]

458. L-valine transport via ABC system, periplasmatic (VALabcpp)
   ATP [cytosol] + H2O [cytosol] + L-valine [periplasm] → ADP [cytosol] + H+ [cytosol] + phosphate [cytosol] + L-valine [cytosol]

459. L-valine reversible transport via proton symport, periplasmatic (VALt2rpp)
   H+ [periplasm] + L-valine [periplasm] ⇌ H+ [cytosol] + L-valine [cytosol]

460. Xanthine diffusion extracellular to periplasm (XANtex)
   Xanthine [extracellular space] ⇌ Xanthine [periplasm]

461. xanthine transport in via proton symport, periplasmatic (XANt2pp)
   H+ [periplasm] + Xanthine [periplasm] → H+ [cytosol] + Xanthine [cytosol]

462. aldehydo-D-xylose diffusion extracellular to periplasm (XYL_Dtex)
   aldehydo-D-xylose [extracellular space] ⇌ aldehydo-D-xylose [periplasm]

463. D-xylose transport via ABC system, periplasmatic (XYLabcpp)
   ATP [cytosol] + H2O [cytosol] + aldehydo-D-xylose [periplasm] → ADP [cytosol] + H+ [cytosol] + phosphate [cytosol] + aldehydo-D-xylose [cytosol]

464. D-Xylose Reversible Transport, periplasmatic (XYLtpp)
   aldehydo-D-xylose [periplasm] ⇌ aldehydo-D-xylose [cytosol]

465. Zinc diffusion extracellular to periplasm (ZN2tex)
   Zinc [extracellular space] ⇌ Zinc [periplasm]

466. zinc transport via ABC system, periplasmatic (ZNabcpp), EC 3.6.3.5
   ATP [cytosol] + H2O [cytosol] + Zinc [periplasm] → ADP [cytosol] + H+ [cytosol] + phosphate [cytosol] + Zinc [cytosol]